2014_08_09_imbalanced_rxns (marichards/methanococcus): Porphyrin and chlorophyll metabolism
Organism: an organism or community that the file does not name
41 reactions and 30 genes.
The model file names no subsystems; reactions are grouped by the subsystem or pathway that their identifiers have in BiGG, VMH, KEGG or MetaCyc, so a group may be only a fragment of its pathway.

1. precorrin-6Y:NADP+ oxidoreductase, EC 1.3.1.54
   NADP + Precorrin_6B ⇌ H + Precorrin_6A + NADPH  (cytosol)
   Genes: mmp0599

2. S-Adenosyl-L-methionine:uroporphyrin-III C-methyltransferase, EC 4.99.1.4
   2 H + Siroheme ⇌ Sirohydrochlorin + Fe2  (cytosol)
   Genes: mmp0089

3. Protoporphyrin ferro-lyase, EC 4.99.1.1
   Fe2 + Protoporphyrin → 2 H + Heme  (cytosol)

4. Fe(II):oxygen oxidoreductase, EC 1.16.3.1
   4 H + 4 Fe2 + O2 → 2 H2O + 4 fe3  (cytosol)

5. sirohydrochlorin cobalt-lyase, EC 4.99.1.3
   Sirohydrochlorin + Co2 ⇌ Cobalt-precorrin_2  (cytosol)
   Genes: mmp0164

6. S-Adenosyl-L-methionine:uroporphyrin-III C-methyltransferase, EC 1.3.1.76
   NAD + Precorrin_2 ⇌ H + NADH + Sirohydrochlorin  (cytosol)
   Genes: mmp0966 or mmp0089

7. Nicotinate-nucleotide:dimethylbenzimidazole, EC 2.4.2.21
   Dimethylbenzimidazole + Nicotinate_ribonucleotide ⇌ H + Niacin + alpha-Ribazole_5'-phosphate  (cytosol)
   Genes: mmp0338

8. alpha-ribazole 5-phosphate phosphatase, EC 3.1.3.73
   H2O + alpha-Ribazole_5'-phosphate → H + Phosphate + alpha-Ribazole  (cytosol)

9. Adenosylcobalamin 5'-phosphate synthase, EC 2.7.8.26
   Adenosylcobinamide-GDP + alpha-Ribazole → GMP + Calomide  (cytosol)
   Genes: mmp0938

10. 5-Aminolevulinate hydro-lyase(adding 5-aminolevulinate and, EC 4.2.1.24
   2 5-Aminolevulinate → H + 2 H2O + Porphobilinogen  (cytosol)
   Genes: mmp1258

11. Porphobilinogen ammonia-lyase (polymerizing), EC 2.5.1.61, 4.3.1.8
   H2O + 4 Porphobilinogen → 4 NH3 + Hydroxymethylbilane  (cytosol)
   Genes: mmp0872

12. Hydroxymethylbilane hydro-lyase(cyclizing), EC 4.2.1.75
   Hydroxymethylbilane ⇌ H2O + UroporphyrinogenIII  (cytosol)
   Genes: mmp0394

13. S-Adenosyl-L-methionine:uroporphyrin-III C-methyltransferase, EC 2.1.1.107
   2 S-Adenosyl-L-methionine + UroporphyrinogenIII ⇌ 2 H + 2 S-Adenosyl-homocysteine + Precorrin_2  (cytosol)
   Genes: mmp0966

14. S-Adenosyl-L-methionine:precorrin-4 C20-methyltransferase, EC 2.1.1.130
   H + Precorrin_2 + S-Adenosyl-L-methionine ⇌ S-Adenosyl-homocysteine + Precorrin_3A  (cytosol)
   Genes: mmp0319

15. rxn07589, EC 2.1.1.196
   S-Adenosyl-L-methionine + Cobalt-precorrin_7 ⇌ CO2 + S-Adenosyl-homocysteine + Cobalt-precorrin_8  (cytosol)
   Genes: mmp1221

16. precorrin-8X methylmutase, EC 5.4.1.2, 5.4.99.60
   Cobalt-precorrin_8 ⇌ Cobyrinate  (cytosol)
   Genes: mmp0330

17. rxn06979, EC 6.3.5.11
   2 H2O + 2 ATP + 2 L-Glutamine + Cobyrinate ⇌ 2 H + 2 Phosphate + 2 ADP + 2 L-Glutamate + CobIIyrinate_diamide  (cytosol)
   Genes: mmp1478 or mmp1477 or mmp0028

18. cob(II)yrinic acid-a,c-diamide:FMN oxidoreductase, EC 1.16.8.1
   2 CobIIyrinate_diamide + FMNH2 → 2 H + FMN + 2 CobIyrinate_diamide  (cytosol)
   Genes: mmp0115

19. ATP:cob(I)yrinic acid-a,c-diamide Cobeta-adenosyltransferase, EC 2.5.1.17
   ATP + CobIyrinate_diamide → Triphosphate + Adenosyl_cobyrinate_diamide  (cytosol)

20. adenosylcobyric acid synthase (glutamine-hydrolysing), EC 6.3.5.10
   4 H2O + 4 ATP + 4 L-Glutamine + Adenosyl_cobyrinate_diamide → 4 H + 4 Phosphate + 4 ADP + 4 L-Glutamate + Adenosylcobyric_acid  (cytosol)
   Genes: mmp1215

21. L-Glutamate:tRNA(Glu) ligase (AMP-forming), EC 6.1.1.17, 6.1.1.24
   H + ATP + L-Glutamate + tRNA-Glu → PPi + AMP + L-Glutamyl-tRNA-Glu  (cytosol)
   Genes: mmp1011

22. L-glutamate-semialdehyde: NADP+, EC 1.2.1.70
   H + NADPH + L-Glutamyl-tRNA-Glu ⇌ NADP + L-Glutamate1-semialdehyde + tRNA-Glu  (cytosol)
   Genes: mmp0088

23. (S)-4-Amino-5-oxopentanoate 4,5-aminomutase, EC 5.4.3.8
   5-Aminolevulinate ⇌ L-Glutamate1-semialdehyde  (cytosol)
   Genes: mmp0224

24. rxn07587, EC 2.1.1.195
   Cobalt-precorrin_5B + S-Adenosyl-L-methionine ⇌ H + S-Adenosyl-homocysteine + Cobalt-precorrin_6  (cytosol)
   Genes: mmp1203

25. precorrin-6A reductase, EC 1.3.1.54
   H + NADPH + Cobalt-precorrin_6 ⇌ NADP + Cobalt-precorrin_6B  (cytosol)
   Genes: mmp0599

26. rxn07588, EC 2.1.1.-, 2.1.1.132
   S-Adenosyl-L-methionine + Cobalt-precorrin_6B ⇌ H + S-Adenosyl-homocysteine + Cobalt-precorrin_7  (cytosol)
   Genes: mmp1227

27. S-Adenosyl-L-methionine:1-precorrin-6Y C5,15-methyltransferase, EC 2.1.1.132
   Precorrin_6B + 2 S-Adenosyl-L-methionine ⇌ 2 H + CO2 + 2 S-Adenosyl-homocysteine + Precorrin_8  (cytosol)
   Genes: mmp1227 or mmp1221

28. Precorrin 8X 11,12-methylmutase, EC 5.4.1.2, 5.4.99.61
   H + Precorrin_8 ⇌ Hydrogenobyrinate  (cytosol)
   Genes: mmp0330

29. S-adenosyl-L-methionine:precorrin-4 C11 methyltransferase, EC 2.1.1.133
   S-Adenosyl-L-methionine + Precorrin_4 ⇌ H + S-Adenosyl-homocysteine + Precorrin_5  (cytosol)
   Genes: mmp1662

30. cobalt-precorrin-4 methyltransferase, EC 2.1.1.133
   S-Adenosyl-L-methionine + Cobalt-precorrin_4 ⇌ Cobalt-precorrin_5 + S-Adenosyl-homocysteine  (cytosol)
   Genes: mmp1662

31. rxn07586, EC 3.7.1.12
   H2O + Cobalt-precorrin_5 ⇌ H + Cobalt-precorrin_5B + Acetaldehyde  (cytosol)
   Genes: mmp1591

32. S-Adenosyl-L-methionine:precorrin-3B C17-methyltransferase, EC 2.1.1.131
   S-Adenosyl-L-methionine + Precorrin_3B ⇌ 2 H + S-Adenosyl-homocysteine + Precorrin_4  (cytosol)
   Genes: mmp0953

33. precorrin-3B C17-methyltransferase, EC 2.1.1.131
   S-Adenosyl-L-methionine + Cobalt-precorrin_3 ⇌ H + S-Adenosyl-homocysteine + Cobalt-precorrin_4  (cytosol)
   Genes: mmp0953

34. Uroporphyrinogen-III carboxy-lyase, EC 4.1.1.37
   4 H + UroporphyrinogenIII → 4 CO2 + CoproporphyrinogenIII  (cytosol)
   Genes: mmp0830 and mmp1150

35. Coproporphyrinogen:oxygen oxidoreductase(decarboxylating), EC 1.3.3.3
   2 H + O2 + CoproporphyrinogenIII → 2 CO2 + 2 H2O + ProtoporphyrinogenIX  (cytosol)

36. Protoporphyrinogen-IX:oxygen oxidoreductase, EC 1.3.3.4
   3 O2 + 2 ProtoporphyrinogenIX → 6 H2O + 2 Protoporphyrin  (cytosol)
   Genes: mmp0768

37. L-threonine-O-3-phosphate carboxy-lyase, EC 4.1.1.81
   H + L-Threonine_phosphate → CO2 + R-1-Aminopropan-2-yl_phosphate  (cytosol)
   Genes: mmp0231

38. ATP:cobinamide Cobeta-adenosyltransferase, EC 2.5.1.17
   ATP + Cobinamide → 2 H + Triphosphate + Adenosyl_cobinamide  (cytosol)

39. Adenosyl cobinamide kinase, EC 2.7.1.156
   ATP + Adenosyl_cobinamide → H + ADP + Adenosyl_cobinamide_phosphate  (cytosol)

40. Adenosyl cobinamide phosphate guanyltransferase, EC 2.7.7.62
   H + GTP + Adenosyl_cobinamide_phosphate → PPi + Adenosylcobinamide-GDP  (cytosol)

41. adenosylcobyric acid:(R)-1-aminopropan-2-ol ligase (ADP-forming), EC 6.3.1.10
   H + Phosphate + ADP + Adenosyl_cobinamide → ATP + Adenosylcobyric_acid + 1-Aminopropan-2-ol  (cytosol)
   Genes: mmp0951

Genes: mmp0599, mmp1591, mmp0089, mmp0319, mmp1221, mmp0338, mmp0330, mmp0164, mmp1203, mmp1258, mmp1227, mmp1662, mmp0966, mmp0224, mmp0231, mmp1478, mmp1477, mmp0028, mmp0872, mmp0088, mmp1011, mmp0953, mmp0394, mmp0830, mmp1150, mmp0951, mmp0115, mmp0768, mmp1215, mmp0938